Ubiquinone and other terpenoid-quinone biosynthesis in Streptococcus pneumoniae GA16242
Subsystem of AGORA2 Streptococcus pneumoniae GA16242, a genome-scale metabolic model of Streptococcus pneumoniae GA16242, version 2.01. It holds 18 reactions and 1 gene.

1. Chorismate pyruvate lyase (CHRPL), EC 4.1.3.40
   chorismate → 4-hydroxybenzoate + Pyruvate  (cytosol)

2. Hydroxybenzoate octaprenyltransferase (HBZOPT), EC 2.5.1.39
   4-hydroxybenzoate + all-trans-Octaprenyl diphosphate → 3-Octaprenyl-4-hydroxybenzoate + Diphosphate  (cytosol)

3. Octaprenyl-hydroxybenzoate decarboxylase (OPHBDC), EC 4.1.1.-
   3-Octaprenyl-4-hydroxybenzoate + proton → 2-Octaprenylphenol + Carbon dioxide  (cytosol)

4. 2-Octaprenylphenol hydroxylase (anaerobic) (OPHHX3)
   2-Octaprenylphenol + 2 ATP + 3 Water + Nicotinamide adenine dinucleotide → 2-Octaprenyl-6-hydroxyphenol + 2 ADP + 3 proton + Nicotinamide adenine dinucleotide - reduced + 2 hydrogenphosphate  (cytosol)

5. 2-octaprenyl-6-hydroxyphenol methylase (OHPHM), EC 2.1.1.222, 2.1.1.64
   2-Octaprenyl-6-hydroxyphenol + S-Adenosyl-L-methionine → 2-Octaprenyl-6-methoxyphenol + S-Adenosyl-L-homocysteine + proton  (cytosol)

6. 2-octaprenyl-6-methoxyphenol hydroxylase (anaerobic) (OMPHHX3), EC 1.14.13.-
   2-Octaprenyl-6-methoxyphenol + 2 ATP + 3 Water + Nicotinamide adenine dinucleotide → 2-Octaprenyl-6-methoxy-1,4-benzoquinol + 2 ADP + 3 proton + Nicotinamide adenine dinucleotide - reduced + 2 hydrogenphosphate  (cytosol)

7. 2-Octaprenyl-6-methoxy-benzoquinol methylase (OMBZLM), EC 2.1.1.201
   2-Octaprenyl-6-methoxy-1,4-benzoquinol + S-Adenosyl-L-methionine → 2-Octaprenyl-3-methyl-6-methoxy- 1,4-benzoquinol + S-Adenosyl-L-homocysteine + proton  (cytosol)

8. 2-Octaprenyl-3-methyl-6-methoxy-1,4-benzoquinol hydroxylase (anaerobic) (OMMBLHX3), EC 1.14.13.-
   2-Octaprenyl-3-methyl-6-methoxy- 1,4-benzoquinol + 2 ATP + 3 Water + Nicotinamide adenine dinucleotide → 2-Octaprenyl-3-methyl-5-hydroxy-6-methoxy-1,4-benzoquinol + 2 ADP + 3 proton + Nicotinamide adenine dinucleotide - reduced + 2 hydrogenphosphate  (cytosol)

9. 3-Dimethylubiquinonol 3-methyltransferase (DMQMT), EC 2.1.1.64
   2-Octaprenyl-3-methyl-5-hydroxy-6-methoxy-1,4-benzoquinol + S-Adenosyl-L-methionine → S-Adenosyl-L-homocysteine + proton + Ubiquinol-8  (cytosol)

10. S-adenosylmethione:2-demthylmenaquinone methyltransferase (menaquinone 7), reversed (AMMQT7rev), EC 2.1.1.163
   S-Adenosyl-L-homocysteine + proton + Menaquinone 7 → 2-Demethylmenaquinone 7 + S-Adenosyl-L-methionine  (cytosol)

11. 1,4-dihydroxy-2-naphthoate polyprenyltransferase (DHNAOT7), EC 2.5.1.74
   2-Demethylmenaquinone 7 + Carbon dioxide + Nicotinamide adenine dinucleotide - reduced + Diphosphate → 1,4-Dihydroxy-2-naphthoate + all-trans-Heptaprenyl diphosphate + Nicotinamide adenine dinucleotide  (cytosol)

12. 1,4-dihydroxy-2-naphthoate octaprenyltransferase (DHNAOT4), EC 2.5.1.74
   1,4-Dihydroxy-2-naphthoate + proton + all-trans-Octaprenyl diphosphate → 2-Demethylmenaquinol 8 + Carbon dioxide + Diphosphate  (cytosol)

13. S-adenosylmethione:2-demthylmenaquinone methyltransferase (menaquinone 8) (AMMQT8r)
   2-Demethylmenaquinone 8 + S-Adenosyl-L-methionine ⇌ S-Adenosyl-L-homocysteine + proton + Menaquinone 8  (cytosol)
   Genes: 760780.3.1515.peg

14. 2 succinyl 6 hydroxy 2 4 cyclohexadiene 1 carboxylate synthase (2S6HCC), EC 4.2.99.20, 2.2.1.9
   2-Oxoglutarate + proton + Isochorismate ⇌ 2-Succinyl-6-hydroxy-2,4-cyclohexadiene-1-carboxylate + Carbon dioxide + Pyruvate  (cytosol)

15. O-succinylbenzoate-CoA synthase (SUCBZS), EC 4.2.1.-
   2-Succinyl-6-hydroxy-2,4-cyclohexadiene-1-carboxylate → Water + o-Succinylbenzoate  (cytosol)

16. o-succinylbenzoate-CoA ligase (SUCBZL), EC 6.2.1.26
   ATP + Coenzyme A + o-Succinylbenzoate → AMP + Diphosphate + O-Succinylbenzoyl-CoA  (cytosol)

17. naphthoate synthase (NPHS), EC 4.1.3.36
   O-Succinylbenzoyl-CoA → Coenzyme A + 1,4-Dihydroxy-2-naphthoate  (cytosol)

18. isochorismate synthase (ICHORS), EC 5.4.99.6
   chorismate ⇌ Isochorismate  (cytosol)